A KEGG organism pathway
Organism: Tremella mesenterica (Eukaryotes > Fungi > Basidiomycetes > Tremellomycetes) (part 2 of 8)
Derived from the reference map by orthology, which does not show that the pathway is active here.

## Reaction sequence 7
6. D-erythro-1-(Imidazol-4-yl)glycerol 3-phosphate <=> 3-(Imidazol-4-yl)-2-oxopropyl phosphate. D-erythro-1-(Imidazol-4-yl)glycerol 3-phosphate <=> 3-(Imidazol-4-yl)-2-oxopropyl phosphate + H2O (R03457, EC 4.2.1.19). Catalysed by imidazoleglycerol-phosphate dehydratase: TREMEDRAFT_71811.
7. 3-(Imidazol-4-yl)-2-oxopropyl phosphate <=> L-Histidinol phosphate. L-Histidinol phosphate + 2-Oxoglutarate <=> 3-(Imidazol-4-yl)-2-oxopropyl phosphate + L-Glutamate (R03243, EC 2.6.1.9). Catalysed by histidinol-phosphate aminotransferase: TREMEDRAFT_69568.
8. L-Histidinol phosphate <=> L-Histidinol. L-Histidinol phosphate + H2O <=> L-Histidinol + Orthophosphate (R03013, EC 3.1.3.15). Catalysed by histidinol-phosphatase (PHP family): TREMEDRAFT_25585.
9. L-Histidinol <=> L-Histidinal. L-Histidinol + NAD+ <=> L-Histidinal + NADH + H+ (R03012, EC 1.1.1.23). Catalysed by phosphoribosyl-ATP pyrophosphohydrolase / phosphoribosyl-AMP cyclohydrolase / histidinol dehydrogenase: TREMEDRAFT_40724.
10. L-Histidinal <=> L-Histidine. L-Histidinal + H2O + NAD+ <=> L-Histidine + NADH + H+ (R01163, EC 1.1.1.23). Catalysed by phosphoribosyl-ATP pyrophosphohydrolase / phosphoribosyl-AMP cyclohydrolase / histidinol dehydrogenase: TREMEDRAFT_40724.

## Reaction sequence 8
1. 2-Oxoglutarate + Acetyl-CoA <=> (R)-2-Hydroxybutane-1,2,4-tricarboxylate. Acetyl-CoA + H2O + 2-Oxoglutarate <=> (R)-2-Hydroxybutane-1,2,4-tricarboxylate + CoA (R00271, EC 2.3.3.14). Catalysed by homocitrate synthase: TREMEDRAFT_44559.
2. (R)-2-Hydroxybutane-1,2,4-tricarboxylate <=> (Z)-But-1-ene-1,2,4-tricarboxylate. (R)-2-Hydroxybutane-1,2,4-tricarboxylate <=> (Z)-But-1-ene-1,2,4-tricarboxylate + H2O (R03444, EC 4.2.1.-). Catalysed by homoaconitase: TREMEDRAFT_68617.
3. (Z)-But-1-ene-1,2,4-tricarboxylate <=> Homoisocitrate. Homoisocitrate <=> (Z)-But-1-ene-1,2,4-tricarboxylate + H2O (R04371, EC 4.2.1.36). Catalysed by homoaconitate hydratase: TREMEDRAFT_44947.
4. Homoisocitrate <=> 2-Oxoadipate. Homoisocitrate + NAD+ <=> 2-Oxoadipate + CO2 + NADH + H+ (R01934, EC 1.1.1.87). Catalysed by homoisocitrate dehydrogenase: TREMEDRAFT_37357.
5. 2-Oxoadipate <=> L-2-Aminoadipate. L-2-Aminoadipate + 2-Oxoglutarate <=> 2-Oxoadipate + L-Glutamate (R01939, EC 2.6.1.39). Catalysed by aromatic amino acid aminotransferase I / 2-aminoadipate transaminase: TREMEDRAFT_68672, TREMEDRAFT_71644.
6. L-2-Aminoadipate <=> L-2-Aminoadipate adenylate. L-2-Aminoadipate + ATP <=> L-2-Aminoadipate adenylate + Diphosphate (R03098, EC 1.2.1.95). Catalysed by L-2-aminoadipate reductase: TREMEDRAFT_44814.
7. L-2-Aminoadipate adenylate <=> alpha-Aminoadipoyl-S-acyl enzyme. L-2-Aminoadipate adenylate + Holo-Lys2 <=> alpha-Aminoadipoyl-S-acyl enzyme + AMP (R04863, EC 1.2.1.95). Catalysed by L-2-aminoadipate reductase: TREMEDRAFT_44814.
8. alpha-Aminoadipoyl-S-acyl enzyme <=> L-2-Aminoadipate 6-semialdehyde. alpha-Aminoadipoyl-S-acyl enzyme + NADPH + H+ <=> L-2-Aminoadipate 6-semialdehyde + Holo-Lys2 + NADP+ (R04390, EC 1.2.1.95). Catalysed by L-2-aminoadipate reductase: TREMEDRAFT_44814.
9. L-2-Aminoadipate 6-semialdehyde <=> N6-(L-1,3-Dicarboxypropyl)-L-lysine. N6-(L-1,3-Dicarboxypropyl)-L-lysine + NADP+ + H2O <=> L-Glutamate + L-2-Aminoadipate 6-semialdehyde + NADPH + H+ (R02315, EC 1.5.1.10). Catalysed by spermidine synthase / saccharopine dehydrogenase (NADP+, L-glutamate-forming): TREMEDRAFT_74272.
10. N6-(L-1,3-Dicarboxypropyl)-L-lysine <=> L-Lysine. N6-(L-1,3-Dicarboxypropyl)-L-lysine + NAD+ + H2O <=> L-Lysine + 2-Oxoglutarate + NADH + H+ (R00715, EC 1.5.1.7). Catalysed by saccharopine dehydrogenase (NAD+, L-lysine forming): TREMEDRAFT_37417.

## Reaction sequence 9
1. alpha-D-Glucose <=> alpha-D-Glucose 6-phosphate. ATP + alpha-D-Glucose <=> ADP + alpha-D-Glucose 6-phosphate (R01786, EC 2.7.1.1). Catalysed by hexokinase: TREMEDRAFT_39033, TREMEDRAFT_39456.
2. alpha-D-Glucose 6-phosphate <=> D-Fructose 6-phosphate. Reaction R13199 (TREMEDRAFT_40952), as in step 9 of reaction sequence 5.
3. D-Fructose 6-phosphate <=> D-Fructose 1,6-bisphosphate. ATP + D-Fructose 6-phosphate <=> ADP + D-Fructose 1,6-bisphosphate (R00756, EC 2.7.1.11). Catalysed by 6-phosphofructokinase 1: TREMEDRAFT_37662.
4. D-Fructose 1,6-bisphosphate <=> Glycerone phosphate + D-Glyceraldehyde 3-phosphate (R01068, EC 4.1.2.13). Catalysed by fructose-bisphosphate aldolase, class II: TREMEDRAFT_56858, TREMEDRAFT_65569.
5. Glycerone phosphate <=> D-Glyceraldehyde 3-phosphate. D-Glyceraldehyde 3-phosphate <=> Glycerone phosphate (R01015, EC 5.3.1.1). Catalysed by triosephosphate isomerase (TIM): TREMEDRAFT_40506.
6. D-Glyceraldehyde 3-phosphate <=> 3-Phospho-D-glyceroyl phosphate. D-Glyceraldehyde 3-phosphate + Orthophosphate + NAD+ <=> 3-Phospho-D-glyceroyl phosphate + NADH + H+ (R01061, EC 1.2.1.12). Catalysed by glyceraldehyde 3-phosphate dehydrogenase (phosphorylating): TREMEDRAFT_46109.
7. 3-Phospho-D-glyceroyl phosphate <=> 3-Phospho-D-glycerate. ATP + 3-Phospho-D-glycerate <=> ADP + 3-Phospho-D-glyceroyl phosphate (R01512, EC 2.7.2.3). Catalysed by phosphoglycerate kinase: TREMEDRAFT_57271.
8. 3-Phospho-D-glycerate <=> 2-Phospho-D-glycerate. 2-Phospho-D-glycerate <=> 3-Phospho-D-glycerate (R01518, EC 5.4.2.11, 5.4.2.12). Catalysed by 2,3-bisphosphoglycerate-independent phosphoglycerate mutase: TREMEDRAFT_72064; 2,3-bisphosphoglycerate-dependent phosphoglycerate mutase: TREMEDRAFT_74102.
9. 2-Phospho-D-glycerate <=> Phosphoenolpyruvate. 2-Phospho-D-glycerate <=> Phosphoenolpyruvate + H2O (R00658, EC 4.2.1.11). Catalysed by enolase 1/2/3: TREMEDRAFT_37142.
10. Phosphoenolpyruvate <=> Pyruvate. ATP + Pyruvate <=> ADP + Phosphoenolpyruvate (R00200, EC 2.7.1.40). Catalysed by pyruvate kinase: TREMEDRAFT_38747.

## Reaction sequence 10
1. ADP <=> dADP. dADP + Thioredoxin disulfide + H2O <=> Thioredoxin + ADP (R02017, EC 1.17.4.1). Catalysed by ribonucleoside-diphosphate reductase subunit M1: TREMEDRAFT_39705; ribonucleoside-diphosphate reductase subunit M2: TREMEDRAFT_31348, TREMEDRAFT_44873.
2. dADP <=> dATP. ATP + dADP <=> ADP + dATP (R01137, EC 2.7.4.6). Catalysed by nucleoside-diphosphate kinase: TREMEDRAFT_37746.
3. New starting compound: GDP <=> dGDP. dGDP + Thioredoxin disulfide + H2O <=> GDP + Thioredoxin (R02019, EC 1.17.4.1). Catalysed by ribonucleoside-diphosphate reductase subunit M1: TREMEDRAFT_39705; ribonucleoside-diphosphate reductase subunit M2: TREMEDRAFT_31348, TREMEDRAFT_44873.
4. dGDP <=> dGTP. ATP + dGDP <=> ADP + dGTP (R01857, EC 2.7.4.6). Catalysed by nucleoside-diphosphate kinase: TREMEDRAFT_37746.
5. New starting compound: CDP <=> dCDP. dCDP + Thioredoxin disulfide + H2O <=> Thioredoxin + CDP (R02024, EC 1.17.4.1). Catalysed by ribonucleoside-diphosphate reductase subunit M1: TREMEDRAFT_39705; ribonucleoside-diphosphate reductase subunit M2: TREMEDRAFT_31348, TREMEDRAFT_44873.
6. dCDP <=> dCTP. ATP + dCDP <=> ADP + dCTP (R02326, EC 2.7.4.6). Catalysed by nucleoside-diphosphate kinase: TREMEDRAFT_37746.
7. New starting compound: UDP <=> dUDP. dUDP + Thioredoxin disulfide + H2O <=> Thioredoxin + UDP (R02018, EC 1.17.4.1). Catalysed by ribonucleoside-diphosphate reductase subunit M1: TREMEDRAFT_39705; ribonucleoside-diphosphate reductase subunit M2: TREMEDRAFT_31348, TREMEDRAFT_44873.
8. dUDP <=> dUTP. ATP + dUDP <=> ADP + dUTP (R02331, EC 2.7.4.6). Catalysed by nucleoside-diphosphate kinase: TREMEDRAFT_37746.

## Reaction sequence 11
1. Oxaloacetate <=> Phosphoenolpyruvate. ATP + Oxaloacetate <=> ADP + Phosphoenolpyruvate + CO2 (R00341, EC 4.1.1.49). Catalysed by phosphoenolpyruvate carboxykinase (ATP): TREMEDRAFT_41495.
2. Phosphoenolpyruvate <=> 2-Phospho-D-glycerate. Reaction R00658 (TREMEDRAFT_37142), as in step 9 of reaction sequence 9.
3. 2-Phospho-D-glycerate <=> 3-Phospho-D-glycerate. Reaction R01518 (TREMEDRAFT_72064, TREMEDRAFT_74102), as in step 8 of reaction sequence 9.
4. 3-Phospho-D-glycerate <=> 3-Phospho-D-glyceroyl phosphate. Reaction R01512 (TREMEDRAFT_57271), as in step 7 of reaction sequence 9.
5. 3-Phospho-D-glyceroyl phosphate <=> D-Glyceraldehyde 3-phosphate. Reaction R01061 (TREMEDRAFT_46109), as in step 6 of reaction sequence 9.
6. D-Glyceraldehyde 3-phosphate <=> Glycerone phosphate. Reaction R01015 (TREMEDRAFT_40506), as in step 5 of reaction sequence 9.
7. Glycerone phosphate + D-Glyceraldehyde 3-phosphate <=> D-Fructose 1,6-bisphosphate. Reaction R01068 (TREMEDRAFT_56858, TREMEDRAFT_65569), as in step 4 of reaction sequence 9.
8. D-Fructose 1,6-bisphosphate <=> D-Fructose 6-phosphate. D-Fructose 1,6-bisphosphate + H2O <=> D-Fructose 6-phosphate + Orthophosphate (R00762, EC 3.1.3.11). Catalysed by fructose-1,6-bisphosphatase I: TREMEDRAFT_68252.

## Reaction sequence 12
1. Phosphoenolpyruvate + D-Erythrose 4-phosphate <=> 2-Dehydro-3-deoxy-D-arabino-heptonate 7-phosphate. Phosphoenolpyruvate + D-Erythrose 4-phosphate + H2O <=> 2-Dehydro-3-deoxy-D-arabino-heptonate 7-phosphate + Orthophosphate (R01826, EC 2.5.1.54). Catalysed by 3-deoxy-7-phosphoheptulonate synthase: TREMEDRAFT_43706, TREMEDRAFT_58337, TREMEDRAFT_71859.
2. 2-Dehydro-3-deoxy-D-arabino-heptonate 7-phosphate <=> 3-Dehydroquinate. 2-Dehydro-3-deoxy-D-arabino-heptonate 7-phosphate <=> 3-Dehydroquinate + Orthophosphate (R03083, EC 4.2.3.4). Catalysed by pentafunctional AROM polypeptide: TREMEDRAFT_44120.
3. 3-Dehydroquinate <=> 3-Dehydroshikimate. 3-Dehydroquinate <=> 3-Dehydroshikimate + H2O (R03084, EC 4.2.1.10). Catalysed by pentafunctional AROM polypeptide: TREMEDRAFT_44120.
4. 3-Dehydroshikimate <=> Shikimate. Shikimate + NADP+ <=> 3-Dehydroshikimate + NADPH + H+ (R02413, EC 1.1.1.25). Catalysed by pentafunctional AROM polypeptide: TREMEDRAFT_44120.
5. Shikimate <=> Shikimate 3-phosphate. ATP + Shikimate <=> ADP + Shikimate 3-phosphate (R02412, EC 2.7.1.71). Catalysed by pentafunctional AROM polypeptide: TREMEDRAFT_44120.
6. Shikimate 3-phosphate <=> 5-O-(1-Carboxyvinyl)-3-phosphoshikimate. Phosphoenolpyruvate + Shikimate 3-phosphate <=> Orthophosphate + 5-O-(1-Carboxyvinyl)-3-phosphoshikimate (R03460, EC 2.5.1.19). Catalysed by pentafunctional AROM polypeptide: TREMEDRAFT_44120.
7. 5-O-(1-Carboxyvinyl)-3-phosphoshikimate <=> Chorismate. 5-O-(1-Carboxyvinyl)-3-phosphoshikimate <=> Chorismate + Orthophosphate (R01714, EC 4.2.3.5). Catalysed by chorismate synthase: TREMEDRAFT_39393.

## Reaction sequence 13 (genes listed for only part of it)
1. 4-Hydroxybenzoate + all-trans-Polyprenyl diphosphate <=> 4-Hydroxy-3-polyprenylbenzoate. all-trans-Polyprenyl diphosphate + 4-Hydroxybenzoate <=> 4-Hydroxy-3-polyprenylbenzoate + Diphosphate (R05000, EC 2.5.1.39). Catalysed by 4-hydroxybenzoate polyprenyltransferase: TREMEDRAFT_31394.
2. 4-Hydroxy-3-polyprenylbenzoate <=> 3,4-Dihydroxy-5-polyprenylbenzoate. 4-Hydroxy-3-polyprenylbenzoate + 2 Reduced [2Fe-2S] ferredoxin + Oxygen + 2 H+ <=> 3,4-Dihydroxy-5-polyprenylbenzoate + 2 Oxidized [2Fe-2S] ferredoxin + H2O (R08770, EC 1.14.15.45). Catalysed by 4-hydroxy-3-polyprenylbenzoate 5-hydroxylase / 2-methoxy-6-polyprenylphenol 4-hydroxylase: TREMEDRAFT_25006.
3. 3,4-Dihydroxy-5-polyprenylbenzoate <=> 3-Methoxy-4-hydroxy-5-polyprenylbenzoate. 3,4-Dihydroxy-5-polyprenylbenzoate + S-Adenosyl-L-methionine <=> 3-Methoxy-4-hydroxy-5-polyprenylbenzoate + S-Adenosyl-L-homocysteine (R08771, EC 2.1.1.114). Catalysed by polyprenyldihydroxybenzoate methyltransferase / 3-demethylubiquinol 3-O-methyltransferase: TREMEDRAFT_45810.
4. 3-Methoxy-4-hydroxy-5-polyprenylbenzoate <=> 2-Polyprenyl-6-methoxyphenol. 3-Methoxy-4-hydroxy-5-polyprenylbenzoate <=> 2-Polyprenyl-6-methoxyphenol + CO2 (R08772, EC 4.1.1.130). Catalysed by 4-hydroxy-3-methoxy-5-polyprenylbenzoate decarboxylase: TREMEDRAFT_25370.
5. 2-Polyprenyl-6-methoxyphenol <=> 2-Methoxy-6-all-trans-polyprenyl-1,4-benzoquinol. 2-Polyprenyl-6-methoxyphenol + 2 Reduced [2Fe-2S] ferredoxin + Oxygen + 2 H+ <=> 2-Methoxy-6-all-trans-polyprenyl-1,4-benzoquinol + 2 Oxidized [2Fe-2S] ferredoxin + H2O (R13426, EC 1.14.15.46). Catalysed by 4-hydroxy-3-polyprenylbenzoate 5-hydroxylase / 2-methoxy-6-polyprenylphenol 4-hydroxylase: TREMEDRAFT_25006.
6. 2-Methoxy-6-all-trans-polyprenyl-1,4-benzoquinol <=> 5-Methoxy-2-methyl-3-(all-trans-polyprenyl)benzene-1,4-diol. S-Adenosyl-L-methionine + 2-Methoxy-6-all-trans-polyprenyl-1,4-benzoquinol <=> S-Adenosyl-L-homocysteine + 5-Methoxy-2-methyl-3-(all-trans-polyprenyl)benzene-1,4-diol (R09737, EC 2.1.1.201). Catalysed by 2-methoxy-6-polyprenyl-1,4-benzoquinol methylase: TREMEDRAFT_29054.
7. 5-Methoxy-2-methyl-3-(all-trans-polyprenyl)benzene-1,4-diol => 2-Polyprenyl-3-methyl-6-methoxy-1,4-benzoquinone. Reaction R13456. No gene is listed for this step.
8. 2-Polyprenyl-3-methyl-6-methoxy-1,4-benzoquinone <=> 2-Polyprenyl-3-methyl-5-hydroxy-6-methoxy-1,4-benzoquinone. 2-Polyprenyl-3-methyl-6-methoxy-1,4-benzoquinone + NADH + Oxygen <=> 2-Polyprenyl-3-methyl-5-hydroxy-6-methoxy-1,4-benzoquinone + NAD+ + H2O (R13408, EC 1.14.13.253). Catalysed by 3-demethoxyubiquinone 3-hydroxylase (NADH): TREMEDRAFT_17977.
9. 2-Polyprenyl-3-methyl-5-hydroxy-6-methoxy-1,4-benzoquinone <=> Ubiquinone. 2-Polyprenyl-3-methyl-5-hydroxy-6-methoxy-1,4-benzoquinone + S-Adenosyl-L-methionine <=> Ubiquinone + S-Adenosyl-L-homocysteine (R08781, EC 2.1.1.64). Catalysed by polyprenyldihydroxybenzoate methyltransferase / 3-demethylubiquinol 3-O-methyltransferase: TREMEDRAFT_45810.

## Reaction sequence 14
1. Chorismate <=> Anthranilate. Chorismate + Ammonia <=> Anthranilate + Pyruvate + H2O (R00985, EC 4.1.3.27). Catalysed by anthranilate synthase component I: TREMEDRAFT_72272; anthranilate synthase / indole-3-glycerol phosphate synthase / phosphoribosylanthranilate isomerase: TREMEDRAFT_43093. Alternatively: Chorismate + L-Glutamine <=> Anthranilate + Pyruvate + L-Glutamate (R00986, EC 4.1.3.27). Catalysed by anthranilate synthase component I: TREMEDRAFT_72272; anthranilate synthase / indole-3-glycerol phosphate synthase / phosphoribosylanthranilate isomerase: TREMEDRAFT_43093.
2. Anthranilate <=> N-(5-Phospho-D-ribosyl)anthranilate. N-(5-Phospho-D-ribosyl)anthranilate + Diphosphate <=> Anthranilate + 5-Phospho-alpha-D-ribose 1-diphosphate (R01073, EC 2.4.2.18). Catalysed by anthranilate phosphoribosyltransferase: TREMEDRAFT_71532.
3. N-(5-Phospho-D-ribosyl)anthranilate <=> 1-(2-Carboxyphenylamino)-1-deoxy-D-ribulose 5-phosphate (R03509, EC 5.3.1.24). Catalysed by anthranilate synthase / indole-3-glycerol phosphate synthase / phosphoribosylanthranilate isomerase: TREMEDRAFT_43093.
4. 1-(2-Carboxyphenylamino)-1-deoxy-D-ribulose 5-phosphate <=> Indoleglycerol phosphate. 1-(2-Carboxyphenylamino)-1-deoxy-D-ribulose 5-phosphate <=> Indoleglycerol phosphate + CO2 + H2O (R03508, EC 4.1.1.48). Catalysed by anthranilate synthase / indole-3-glycerol phosphate synthase / phosphoribosylanthranilate isomerase: TREMEDRAFT_43093.
5. Indoleglycerol phosphate <=> L-Tryptophan. L-Serine + Indoleglycerol phosphate <=> L-Tryptophan + D-Glyceraldehyde 3-phosphate + H2O (R02722, EC 4.2.1.20). Catalysed by tryptophan synthase: TREMEDRAFT_43589.

## Reaction sequence 15
1. Acetyl-CoA + Oxaloacetate <=> Citrate. Reaction R00351 (TREMEDRAFT_57897), as in step 1 of reaction sequence 4.
2. Citrate <=> cis-Aconitate. Reaction R01325 (TREMEDRAFT_40787), as in step 2 of reaction sequence 4.
3. cis-Aconitate <=> Isocitrate. Reaction R01900 (TREMEDRAFT_40787), as in step 2 of reaction sequence 4.
4. Isocitrate <=> Glyoxylate. Isocitrate <=> Succinate + Glyoxylate (R00479, EC 4.1.3.1). Catalysed by isocitrate/methylisocitrate lyase: TREMEDRAFT_26472.
5. Acetyl-CoA + Glyoxylate <=> (S)-Malate. (S)-Malate + CoA <=> Acetyl-CoA + H2O + Glyoxylate (R00472, EC 2.3.3.9). Catalysed by malate synthase: TREMEDRAFT_42144.
6. (S)-Malate <=> Oxaloacetate. Reaction R00342 (TREMEDRAFT_42859, TREMEDRAFT_73330), as in step 10 of reaction sequence 4.

## Reaction sequence 16
1. L-Aspartate <=> 4-Phospho-L-aspartate. ATP + L-Aspartate <=> ADP + 4-Phospho-L-aspartate (R00480, EC 2.7.2.4). Catalysed by aspartate kinase: TREMEDRAFT_72619.
2. 4-Phospho-L-aspartate <=> L-Aspartate 4-semialdehyde. L-Aspartate 4-semialdehyde + Orthophosphate + NADP+ <=> 4-Phospho-L-aspartate + NADPH + H+ (R02291, EC 1.2.1.11). Catalysed by aspartate-semialdehyde dehydrogenase: TREMEDRAFT_40223.
3. L-Aspartate 4-semialdehyde <=> L-Homoserine. L-Homoserine + NAD+ <=> L-Aspartate 4-semialdehyde + NADH + H+ (R01773, EC 1.1.1.3). Catalysed by homoserine dehydrogenase: TREMEDRAFT_37511. Alternatively: L-Homoserine + NADP+ <=> L-Aspartate 4-semialdehyde + NADPH + H+ (R01775, EC 1.1.1.3). Catalysed by homoserine dehydrogenase: TREMEDRAFT_37511.
4. L-Homoserine <=> O-Phospho-L-homoserine. ATP + L-Homoserine <=> ADP + O-Phospho-L-homoserine (R01771, EC 2.7.1.39). Catalysed by homoserine kinase: TREMEDRAFT_72180.
5. O-Phospho-L-homoserine <=> L-Threonine. O-Phospho-L-homoserine + H2O <=> L-Threonine + Orthophosphate (R01466, EC 4.2.3.1). Catalysed by threonine synthase: TREMEDRAFT_39077.

## Reaction sequence 17 (genes listed for only part of it)
1. Geranylgeranyl diphosphate <=> Prephytoene diphosphate. 2 Geranylgeranyl diphosphate <=> Diphosphate + Prephytoene diphosphate (R02065, EC 2.5.1.32). Catalysed by 15-cis-phytoene synthase / lycopene beta-cyclase: TREMEDRAFT_61785.
2. Prephytoene diphosphate <=> 15-cis-Phytoene. Prephytoene diphosphate <=> Diphosphate + 15-cis-Phytoene (R04218, EC 2.5.1.32). Catalysed by 15-cis-phytoene synthase / lycopene beta-cyclase: TREMEDRAFT_61785.
3. 15-cis-Phytoene <=> 15,9'-dicis-Phytofluene. Reaction R09653. No gene is listed for this step.
4. 15,9'-dicis-Phytofluene <=> 9,15,9'-tricis-zeta-Carotene. Reaction R09654. No gene is listed for this step.
5. 9,15,9'-tricis-zeta-Carotene <=> 9,9'-dicis-zeta-Carotene. Reaction R09655. No gene is listed for this step.
6. 9,9'-dicis-zeta-Carotene <=> 7,9,9'-tricis-Neurosporene. Reaction R09656. No gene is listed for this step.
7. 7,9,9'-tricis-Neurosporene <=> 7,9,7',9'-tetracis-Lycopene. Reaction R09658. No gene is listed for this step.
8. 7,9,7',9'-tetracis-Lycopene <=> Lycopene. Reaction R07512. No gene is listed for this step.
9. From the product of step 2: 15-cis-Phytoene <=> all-trans-Phytofluene. 15-cis-Phytoene + Acceptor <=> all-trans-Phytofluene + Reduced acceptor (R09692, EC 1.3.99.30). Catalysed by phytoene desaturase (3,4-didehydrolycopene-forming): TREMEDRAFT_34017.
10. all-trans-Phytofluene <=> all-trans-zeta-Carotene. all-trans-Phytofluene + Acceptor <=> all-trans-zeta-Carotene + Reduced acceptor (R04787, EC 1.3.99.30). Catalysed by phytoene desaturase (3,4-didehydrolycopene-forming): TREMEDRAFT_34017.
11. all-trans-zeta-Carotene <=> all-trans-Neurosporene. all-trans-zeta-Carotene + Reduced acceptor + Oxygen <=> all-trans-Neurosporene + 2 H2O + Acceptor (R04798, EC 1.3.99.30). Catalysed by phytoene desaturase (3,4-didehydrolycopene-forming): TREMEDRAFT_34017.
12. all-trans-Neurosporene <=> Lycopene. all-trans-Neurosporene + Reduced acceptor + Oxygen <=> Lycopene + Acceptor + 2 H2O (R04800, EC 1.3.99.30). Catalysed by phytoene desaturase (3,4-didehydrolycopene-forming): TREMEDRAFT_34017.

## Reaction sequence 18
1. UDP <=> dUDP. Reaction R02018 (TREMEDRAFT_39705, TREMEDRAFT_31348, TREMEDRAFT_44873), as in step 7 of reaction sequence 10.
2. dUDP <=> dUTP. Reaction R02331 (TREMEDRAFT_37746), as in step 8 of reaction sequence 10.
3. dUTP <=> dUMP. dUTP + H2O <=> dUMP + Diphosphate (R02100, EC 3.6.1.23). Catalysed by dUTP diphosphatase: TREMEDRAFT_41797.
4. dUMP <=> dTMP. dUMP + 5,10-Methylenetetrahydrofolate <=> Dihydrofolate + dTMP (R02101, EC 2.1.1.45). Catalysed by thymidylate synthase: TREMEDRAFT_67601.
5. dTMP <=> dTDP. ATP + dTMP <=> ADP + dTDP (R02094, EC 2.7.4.9). Catalysed by dTMP kinase: TREMEDRAFT_38210.
6. dTDP <=> dTTP. ATP + dTDP <=> ADP + dTTP (R02093, EC 2.7.4.6). Catalysed by nucleoside-diphosphate kinase: TREMEDRAFT_37746.

## Reaction sequence 19
1. L-Glutamate <=> N-Acetyl-L-glutamate. Acetyl-CoA + L-Glutamate <=> CoA + N-Acetyl-L-glutamate (R00259, EC 2.3.1.1). Catalysed by amino-acid N-acetyltransferase: TREMEDRAFT_72843; glutamate N-acetyltransferase / amino-acid N-acetyltransferase: TREMEDRAFT_42406.
2. N-Acetyl-L-glutamate <=> N-Acetyl-L-glutamate 5-phosphate. ATP + N-Acetyl-L-glutamate <=> ADP + N-Acetyl-L-glutamate 5-phosphate (R02649, EC 2.7.2.8). Catalysed by N-acetyl-gamma-glutamyl-phosphate reductase / acetylglutamate kinase: TREMEDRAFT_41142.
3. N-Acetyl-L-glutamate 5-phosphate <=> N-Acetyl-L-glutamate 5-semialdehyde. N-Acetyl-L-glutamate 5-semialdehyde + Orthophosphate + NADP+ <=> N-Acetyl-L-glutamate 5-phosphate + NADPH + H+ (R03443, EC 1.2.1.38). Catalysed by N-acetyl-gamma-glutamyl-phosphate reductase / acetylglutamate kinase: TREMEDRAFT_41142.
4. N-Acetyl-L-glutamate 5-semialdehyde <=> N-Acetylornithine. N-Acetylornithine + 2-Oxoglutarate <=> N-Acetyl-L-glutamate 5-semialdehyde + L-Glutamate (R02283, EC 2.6.1.11). Catalysed by acetylornithine aminotransferase: TREMEDRAFT_38616.
5. N-Acetylornithine <=> L-Ornithine. N-Acetylornithine + L-Glutamate <=> L-Ornithine + N-Acetyl-L-glutamate (R02282, EC 2.3.1.35). Catalysed by glutamate N-acetyltransferase / amino-acid N-acetyltransferase: TREMEDRAFT_42406.

## Reaction sequence 20
1. IMP <=> Xanthosine 5'-phosphate. IMP + NAD+ + H2O <=> Xanthosine 5'-phosphate + NADH + H+ (R01130, EC 1.1.1.205). Catalysed by IMP dehydrogenase: TREMEDRAFT_42256.
2. Xanthosine 5'-phosphate <=> GMP. ATP + Xanthosine 5'-phosphate + Ammonia <=> AMP + Diphosphate + GMP (R01230, EC 6.3.5.2). Catalysed by GMP synthase (glutamine-hydrolysing): TREMEDRAFT_40105. Alternatively: ATP + Xanthosine 5'-phosphate + L-Glutamine + H2O <=> AMP + Diphosphate + GMP + L-Glutamate (R01231, EC 6.3.5.2). Catalysed by GMP synthase (glutamine-hydrolysing): TREMEDRAFT_40105.
3. GMP <=> GDP. ATP + GMP <=> ADP + GDP (R00332, EC 2.7.4.8). Catalysed by guanylate kinase: TREMEDRAFT_62655.
4. GDP <=> GTP. ATP + GDP <=> ADP + GTP (R00330, EC 2.7.4.6). Catalysed by nucleoside-diphosphate kinase: TREMEDRAFT_37746.

## Reaction sequence 21
1. UMP <=> UDP. ATP + UMP <=> ADP + UDP (R00158, EC 2.7.4.14). Catalysed by UMP-CMP kinase: TREMEDRAFT_45892.
2. UDP <=> UTP. ATP + UDP <=> ADP + UTP (R00156, EC 2.7.4.6). Catalysed by nucleoside-diphosphate kinase: TREMEDRAFT_37746.
3. UTP <=> CTP. ATP + UTP + Ammonia <=> ADP + Orthophosphate + CTP (R00571, EC 6.3.4.2). Catalysed by CTP synthase: TREMEDRAFT_42073. Alternatively: ATP + UTP + L-Glutamine + H2O <=> ADP + Orthophosphate + CTP + L-Glutamate (R00573, EC 6.3.4.2). Catalysed by CTP synthase: TREMEDRAFT_42073.
4. CTP <=> CDP. ATP + CDP <=> ADP + CTP (R00570, EC 2.7.4.6). Catalysed by nucleoside-diphosphate kinase: TREMEDRAFT_37746.

## Reaction sequence 22
1. Tetrahydrofolate <=> 5,10-Methylenetetrahydrofolate. 5,10-Methylenetetrahydrofolate + Glycine + H2O <=> Tetrahydrofolate + L-Serine (R00945, EC 2.1.2.1). Catalysed by glycine hydroxymethyltransferase: TREMEDRAFT_56379.
2. 5,10-Methylenetetrahydrofolate <=> 5,10-Methenyltetrahydrofolate. 5,10-Methylenetetrahydrofolate + NADP+ <=> 5,10-Methenyltetrahydrofolate + NADPH (R01220, EC 1.5.1.5). Catalysed by methylenetetrahydrofolate dehydrogenase (NADP+) / methenyltetrahydrofolate cyclohydrolase / formyltetrahydrofolate synthetase: TREMEDRAFT_32433. Alternatively: 5,10-Methylenetetrahydrofolate + NAD+ <=> 5,10-Methenyltetrahydrofolate + NADH (R01218, EC 1.5.1.15). Catalysed by methylenetetrahydrofolate dehydrogenase (NAD+): TREMEDRAFT_30073, TREMEDRAFT_45534.
3. 5,10-Methenyltetrahydrofolate <=> 10-Formyltetrahydrofolate. 5,10-Methenyltetrahydrofolate + H2O <=> 10-Formyltetrahydrofolate + H+ (R01655, EC 3.5.4.9). Catalysed by methylenetetrahydrofolate dehydrogenase (NADP+) / methenyltetrahydrofolate cyclohydrolase / formyltetrahydrofolate synthetase: TREMEDRAFT_32433.
4. 10-Formyltetrahydrofolate <=> Tetrahydrofolate. Tetrahydrofolate + Formate + ATP <=> ADP + Orthophosphate + 10-Formyltetrahydrofolate (R00943, EC 6.3.4.3). Catalysed by methylenetetrahydrofolate dehydrogenase (NADP+) / methenyltetrahydrofolate cyclohydrolase / formyltetrahydrofolate synthetase: TREMEDRAFT_32433.

## Reaction sequence 23
1. Pimeloyl-[acyl-carrier protein] <=> 8-Amino-7-oxononanoate. Pimeloyl-[acyl-carrier protein] + L-Alanine <=> 8-Amino-7-oxononanoate + Acyl-carrier protein + CO2 (R10124, EC 2.3.1.47). Catalysed by 8-amino-7-oxononanoate synthase: TREMEDRAFT_74394.
2. New starting compound: Pimeloyl-CoA <=> 8-Amino-7-oxononanoate. Pimeloyl-CoA + L-Alanine <=> 8-Amino-7-oxononanoate + CoA + CO2 (R03210, EC 2.3.1.47). Catalysed by 8-amino-7-oxononanoate synthase: TREMEDRAFT_74394.
3. 8-Amino-7-oxononanoate <=> 7,8-Diaminononanoate. S-Adenosyl-L-methionine + 8-Amino-7-oxononanoate <=> S-Adenosyl-4-methylthio-2-oxobutanoate + 7,8-Diaminononanoate (R03231, EC 2.6.1.62). Catalysed by bifunctional dethiobiotin synthetase / spermidine---8-amino-7-oxononanoate transaminase: TREMEDRAFT_30257.
4. 7,8-Diaminononanoate <=> Dethiobiotin. ATP + 7,8-Diaminononanoate + CO2 <=> ADP + Orthophosphate + Dethiobiotin (R03182, EC 6.3.3.3). Catalysed by bifunctional dethiobiotin synthetase / spermidine---8-amino-7-oxononanoate transaminase: TREMEDRAFT_30257.
5. Dethiobiotin <=> Biotin. Dethiobiotin + Sulfur donor + 2 S-Adenosyl-L-methionine + 2 e- + 2 H+ <=> Biotin + 2 L-Methionine + 2 5'-Deoxyadenosine (R01078, EC 2.8.1.6). Catalysed by biotin synthase: TREMEDRAFT_34298.

## Reaction sequence 24
1. L-Glutamate <=> 4-Aminobutanoate. L-Glutamate <=> 4-Aminobutanoate + CO2 (R00261, EC 4.1.1.15). Catalysed by glutamate decarboxylase: TREMEDRAFT_41668, TREMEDRAFT_70869.
2. 4-Aminobutanoate <=> Succinate semialdehyde. 4-Aminobutanoate + 2-Oxoglutarate <=> Succinate semialdehyde + L-Glutamate (R01648, EC 2.6.1.19). Catalysed by 4-aminobutyrate aminotransferase: TREMEDRAFT_61078; 4-aminobutyrate aminotransferase / (S)-3-amino-2-methylpropionate transaminase: TREMEDRAFT_72189.
3. Succinate semialdehyde <=> Succinate. Succinate semialdehyde + NAD+ + H2O <=> Succinate + NADH + H+ (R00713, EC 1.2.1.16). Catalysed by succinate-semialdehyde dehydrogenase / glutarate-semialdehyde dehydrogenase: TREMEDRAFT_71888. Alternatively: Succinate semialdehyde + NADP+ + H2O <=> Succinate + NADPH + H+ (R00714, EC 1.2.1.16, 1.2.1.79). Catalysed by succinate-semialdehyde dehydrogenase / glutarate-semialdehyde dehydrogenase: TREMEDRAFT_71888.

## Reaction sequence 25
1. IMP <=> N6-(1,2-Dicarboxyethyl)-AMP. GTP + IMP + L-Aspartate <=> GDP + Orthophosphate + N6-(1,2-Dicarboxyethyl)-AMP (R01135, EC 6.3.4.4). Catalysed by adenylosuccinate synthase: TREMEDRAFT_39845.
2. N6-(1,2-Dicarboxyethyl)-AMP <=> AMP. N6-(1,2-Dicarboxyethyl)-AMP <=> Fumarate + AMP (R01083, EC 4.3.2.2). Catalysed by adenylosuccinate lyase: TREMEDRAFT_27615.
3. AMP => ADP. ATP + AMP <=> 2 ADP (R00127, EC 2.7.4.3). Catalysed by adenylate kinase: TREMEDRAFT_32866; adenylate kinase: TREMEDRAFT_31233. Alternatively: Nucleoside triphosphate + AMP <=> NDP + ADP (R00333, EC 2.7.4.10). Catalysed by nucleoside-triphosphate--adenylate kinase: TREMEDRAFT_16760.
4. ADP <=> ATP. ATP + NDP <=> ADP + Nucleoside triphosphate (R00331, EC 2.7.4.6). Catalysed by nucleoside-diphosphate kinase: TREMEDRAFT_37746.

## Reaction sequence 26
1. Formaldehyde <=> Glycerone. D-Xylulose 5-phosphate + Formaldehyde <=> D-Glyceraldehyde 3-phosphate + Glycerone (R01440, EC 2.2.1.3). Catalysed by dihydroxyacetone synthase: TREMEDRAFT_68833.
2. Glycerone <=> Glycerone phosphate. ATP + Glycerone <=> ADP + Glycerone phosphate (R01011, EC 2.7.1.29). Catalysed by triose/dihydroxyacetone kinase / FAD-AMP lyase (cyclizing): TREMEDRAFT_29967, TREMEDRAFT_32898.
3. Glycerone phosphate <=> D-Fructose 1,6-bisphosphate. Reaction R01068 (TREMEDRAFT_56858, TREMEDRAFT_65569), as in step 4 of reaction sequence 9.
4. D-Fructose 1,6-bisphosphate <=> D-Fructose 6-phosphate. Reaction R00762 (TREMEDRAFT_68252), as in step 8 of reaction sequence 11.

## Reaction sequence 27
1. Sulfate <=> Adenylyl sulfate. ATP + Sulfate <=> Diphosphate + Adenylyl sulfate (R00529, EC 2.7.7.4). Catalysed by sulfate adenylyltransferase: TREMEDRAFT_72647.
2. Adenylyl sulfate <=> 3'-Phosphoadenylyl sulfate. ATP + Adenylyl sulfate <=> ADP + 3'-Phosphoadenylyl sulfate (R00509, EC 2.7.1.25). Catalysed by adenylylsulfate kinase: TREMEDRAFT_32223.
3. 3'-Phosphoadenylyl sulfate <=> Sulfite. Thioredoxin + 3'-Phosphoadenylyl sulfate <=> Thioredoxin disulfide + Sulfite + Adenosine 3',5'-bisphosphate (R02021, EC 1.8.4.8). Catalysed by phosphoadenosine phosphosulfate reductase: TREMEDRAFT_68652.
4. Sulfite <=> Hydrogen sulfide. Hydrogen sulfide + 3 NADP+ + 3 H2O <=> Sulfite + 3 NADPH + 3 H+ (R00858, EC 1.8.1.2). Catalysed by sulfite reductase (NADPH) flavoprotein alpha-component: TREMEDRAFT_71142; sulfite reductase (NADPH) hemoprotein beta-component: TREMEDRAFT_72186.

## Reaction sequence 28
1. Glycine + Lipoylprotein <=> [Protein]-S8-aminomethyldihydrolipoyllysine + CO2 (R03425, EC 1.4.4.2). Catalysed by glycine cleavage system P protein (glycine dehydrogenase): TREMEDRAFT_72391.
2. [Protein]-S8-aminomethyldihydrolipoyllysine + Tetrahydrofolate <=> Dihydrolipoylprotein + 5,10-Methylenetetrahydrofolate + Ammonia (R04125, EC 2.1.2.10). Catalysed by glycine cleavage system T protein (aminomethyltransferase): TREMEDRAFT_70618.
3. Dihydrolipoylprotein <=> Lipoylprotein. Dihydrolipoylprotein + NAD+ <=> Lipoylprotein + NADH + H+ (R03815, EC 1.8.1.4). Catalysed by dihydrolipoyl dehydrogenase: TREMEDRAFT_39666.

Name of this pathway: Metabolic pathways - Tremella mesenterica
KEGG pathway tms01100
